universe_archaea (cdanielmachado/carveme): Inorganic Ion Transport and Metabolism
Organism: an organism or community that the file does not name
141 reactions.
The model file names no subsystems; reactions are grouped by the subsystem or pathway that their identifiers have in BiGG, VMH, KEGG or MetaCyc, so a group may be only a fragment of its pathway.

1. Silver transport out via proton antiport (AGt3)
   Silver [cytosol] + H+ [extracellular space] -> Silver [extracellular space] + H+ [cytosol]

2. Arsenate reductase (ASR), EC 1.20.4.1
   Arsenate + 2 Reduced glutathione + 2 H+ -> Arsenite + Oxidized glutathione + H2O  (cytosol)

3. Calcium (Ca+2) transport out via proton antiport (periplasm) (CA2t3pp)
   Calcium [cytosol] + H+ [periplasm] -> Calcium [periplasm] + H+ [cytosol]

4. Calcium / sodium antiporter (1:1) (CAt6pp)
   Calcium [cytosol] + Sodium [periplasm] <-> Calcium [periplasm] + Sodium [cytosol]

5. Coprogen(Fe(III)) reductase (CPGNR1)
   2 Coprogen + FADH2 -> 2 Coprogen unloaded (no Fe(III)) + FAD + 2 Fe2+ + 2 H+  (cytosol)

6. Coprogen unloaded secretion (CPGNUtpp)
   Coprogen unloaded (no Fe(III)) [cytosol] + H+ [periplasm] -> Coprogen unloaded (no Fe(III)) [periplasm] + H+ [cytosol]

7. Coprogen unloaded secretion (extracellular) (CPGNUtex)
   Coprogen unloaded (no Fe(III)) [periplasm] + H+ [periplasm] -> Coprogen unloaded (no Fe(III)) [extracellular space] + H+ [cytosol]

8. Coprogen Fe-loading reaction (spontaneaous) (CPGNexs)
   Coprogen unloaded (no Fe(III)) + Iron (Fe3+) -> Coprogen  (extracellular space)

9. Iron (Fe+2) transport out via proton antiport (periplasm) (FE2t3pp)
   Fe2+ [cytosol] + H+ [periplasm] -> Fe2+ [periplasm] + H+ [cytosol]

10. Iron (II) transport via ABC system (periplasm) (FE2abcpp)
   ATP [cytosol] + Fe2+ [periplasm] + H2O [cytosol] -> ADP [cytosol] + Fe2+ [cytosol] + H+ [cytosol] + Phosphate [cytosol]

11. Ferroxidase (FEROc), EC 1.16.3.1
   4 Fe2+ + 4 H+ + O2 -> 4 Iron (Fe3+) + 2 H2O  (cytosol)

12. Iron (II) transport in via proton symport (periplasm) (FE2t2pp)
   Fe2+ [periplasm] + H+ [periplasm] -> Fe2+ [cytosol] + H+ [cytosol]

13. Iron (+2) transport in via permease (no H+) (FE2tpp)
   Fe2+ [periplasm] -> Fe2+ [cytosol]

14. Ferroxidase (FEROpp), EC 1.16.3.1
   4 Fe2+ + 4 H+ + O2 -> 4 Iron (Fe3+) + 2 H2O  (periplasm)

15. Iron (III) transport via ABC system (periplasm to cytoplasm) (FE3abcpp), EC 3.6.3.30
   ATP [cytosol] + Iron (Fe3+) [periplasm] + H2O [cytosol] -> ADP [cytosol] + Iron (Fe3+) [cytosol] + H+ [cytosol] + Phosphate [cytosol]

16. Coprogen(Fe(III)) reductase (CPGNR2)
   2 Coprogen + Reduced FMN -> 2 Coprogen unloaded (no Fe(III)) + 2 Fe2+ + FMN C17H19N4O9P + 2 H+  (cytosol)

17. Coprogen(Fe(III)) reductase (CPGNR3)
   2 Coprogen + Reduced riboflavin -> 2 Coprogen unloaded (no Fe(III)) + 2 Fe2+ + 2 H+ + Riboflavin  (cytosol)

18. Cuprous Oxidase (Cu+1) (CU1Opp), EC 1.16.3
   4 Cu+ + 4 H+ + O2 -> 4 Copper + 2 H2O  (periplasm)

19. Copper transport in via permease (no H+) (CU2tpp)
   Copper [periplasm] -> Copper [cytosol]

20. Copper (Cu+2) ABC transporter (periplasm) (CU2abcpp), EC 3.6.3.4
   ATP [cytosol] + Copper [cytosol] + H2O [cytosol] -> ADP [cytosol] + Copper [periplasm] + H+ [cytosol] + Phosphate [cytosol]

21. Cyanide sulfurtransferase (periplasmic) (CYANSTpp), EC 2.8.1.1
   Hydrogen cyanide + Thiosulfate -> H+ + Sulfite + Thiocyanate  (periplasm)

22. Enterobactin hydrolase (ENTERHpp)
   Enterochelin [periplasm] + H2O [cytosol] -> 2-3-dihydroxybenzoylserine trimer [periplasm]

23. 23dhbsz secretion (DHBSZ3tex)
   2-3-dihydroxybenzoylserine trimer [periplasm] -> 2-3-dihydroxybenzoylserine trimer [extracellular space]

24. 23dhbsz3 Fe III sequestration (DHBSZ3FEexs)
   2-3-dihydroxybenzoylserine trimer + Iron (Fe3+) -> 2-3-dihydroxybenzoylserine trimer-Fe-III  (extracellular space)

25. 23dhbsz3  Fe III import (DHBSZ3FEtonex)
   2-3-dihydroxybenzoylserine trimer-Fe-III [extracellular space] + H+ [periplasm] -> 2-3-dihydroxybenzoylserine trimer-Fe-III [periplasm] + H+ [cytosol]

26. 23dhbsz3 Fe III transport via ABC system periplasm (DHBSZ3FEabcpp)
   ATP [cytosol] + 2-3-dihydroxybenzoylserine trimer-Fe-III [periplasm] + H2O [cytosol] -> ADP [cytosol] + 2-3-dihydroxybenzoylserine trimer-Fe-III [cytosol] + H+ [cytosol] + Phosphate [cytosol]

27. Fe(III)-(2,3-dihydroxybenzoylserine)3 reductase via NADPH (FE3DHBZS3R)
   2 2-3-dihydroxybenzoylserine trimer-Fe-III + NADPH -> 2 2-3-dihydroxybenzoylserine trimer + 2 Fe2+ + 3 H+ + NADP+  (cytosol)

28. 23DHBS polymer hydrolase (DHBZS3H)
   2-3-dihydroxybenzoylserine trimer + H2O -> 2-3-dihydroxybenzoylserine dimer + 2,3-dihydroxybenzoylserine + H+  (cytosol)

29. 23DHBS polymer hydrolase (DHBZS2H)
   2-3-dihydroxybenzoylserine dimer + H2O -> 2 2,3-dihydroxybenzoylserine + H+  (cytosol)

30. Fe3dhbzs3 Fe III reduction and offloading (FEDHBZS3R1)
   FADH2 + 2 2-3-dihydroxybenzoylserine trimer-Fe-III -> 2 2-3-dihydroxybenzoylserine trimer + FAD + 2 Fe2+ + 4 H+  (cytosol)

31. Fe3dhbzs3 Fe III reduction and offloading (FEDHBZS3R2)
   2 2-3-dihydroxybenzoylserine trimer-Fe-III + Reduced FMN -> 2 2-3-dihydroxybenzoylserine trimer + 2 Fe2+ + FMN C17H19N4O9P + 4 H+  (cytosol)

32. Fe3dhbzs3 Fe III reduction and offloading (FEDHBZS3R3)
   2 2-3-dihydroxybenzoylserine trimer-Fe-III + Reduced riboflavin -> 2 2-3-dihydroxybenzoylserine trimer + 2 Fe2+ + 4 H+ + Riboflavin  (cytosol)

33. FMNH2-dependent monooxygenase (FDMO), EC 1.14.14.5
   Reduced FMN + Isethionic acid + O2 -> FMN C17H19N4O9P + Glycolaldehyde + H2O + H+ + Sulfite  (cytosol)

34. FMNH2-dependent monooxygenase (methanesulfonate) (FDMO2), EC 1.14.14.34, 1.14.14.5
   Reduced FMN + Methanesulfonate + O2 -> Formaldehyde + FMN C17H19N4O9P + H2O + H+ + Sulfite  (cytosol)

35. FMNH2-dependent monooxygenase (ethanesulfonate) (FDMO3)
   Ethanesulfonate + Reduced FMN + O2 -> Acetaldehyde + FMN C17H19N4O9P + H2O + H+ + Sulfite  (cytosol)

36. FMNH2-dependent monooxygenase (butanesulfonate) (FDMO4), EC 1.14.14.5
   Butanesulfonate + Reduced FMN + O2 -> Butanal + FMN C17H19N4O9P + H2O + H+ + Sulfite  (cytosol)

37. FMNH2-dependent monooxygenase (sulfoacetate) (FDMO6)
   Reduced FMN + O2 + Sulfoacetate -> FMN C17H19N4O9P + Glyoxylate + H2O + H+ + Sulfite  (cytosol)

38. Ferric-dicitrate reductase via nadph (FE3DCITR5)
   2 Fe(III)dicitrate + NADPH -> 4 Citrate + 2 Fe2+ + H+ + NADP+  (cytosol)

39. Staphyloferrin A synthase (STAS)
   2 ATP + 2 Citrate + 3 H+ + Ornithine -> 2 AMP + 2 Diphosphate + Staphyloferrin A  (cytosol)

40. Iron transport from ferric-dicitrate via ABC system (periplasm) (FE3DCITabcpp)
   ATP [cytosol] + Fe(III)dicitrate [periplasm] + H2O [cytosol] -> ADP [cytosol] + 2 Citrate [cytosol] + Iron (Fe3+) [cytosol] + H+ [cytosol] + Phosphate [cytosol]

41. Dicitrate Fe(III) binding (spontaneous) (FE3DCITexs)
   2 Citrate + Iron (Fe3+) -> Fe(III)dicitrate  (extracellular space)

42. Ferric 2,3-dihydroxybenzoylserine transport via ABC system (periplasm) (FE3DHBZSabcpp)
   ATP [cytosol] + Ferric 2,3-dihydroxybenzoylserine [periplasm] + H2O [cytosol] -> ADP [cytosol] + Ferric 2,3-dihydroxybenzoylserine [cytosol] + H+ [cytosol] + Phosphate [cytosol]

43. Release of Fe(III) from ferric 2,3-dihydroxybenzoylserine (FE3DHBZR)
   Ferric 2,3-dihydroxybenzoylserine -> 2,3-dihydroxybenzoylserine + Iron (Fe3+)  (cytosol)

44. Ferric-dicitrate transport via ABC system (periplasm) (FE3HOXabcpp)
   ATP [cytosol] + Fe(III)hydroxamate [periplasm] + H2O [cytosol] -> ADP [cytosol] + Fe(III)hydroxamate [cytosol] + H+ [cytosol] + Phosphate [cytosol]

45. Fe(III)hydroxamate reductase (FE3HOXR1)
   FADH2 + 2 Fe(III)hydroxamate -> FAD + 2 Fe2+ + 2 Fe(III)hydoxamate, unloaded + 2 H+  (cytosol)

46. Fe(III)hydroxamate unloaded secretion (FE3HOXUtex)
   Fe(III)hydoxamate, unloaded [cytosol] + H+ [periplasm] -> Fe(III)hydoxamate, unloaded [periplasm] + H+ [cytosol]

47. Fe(III)hydroxamate unloaded secretion (extracellular) (FE3HOXUtpp)
   Fe(III)hydoxamate, unloaded [periplasm] + H+ [periplasm] -> Fe(III)hydoxamate, unloaded [extracellular space] + H+ [cytosol]

48. Fe(III) hydroxamate Fe-loading reaction (spontaneaous) (FE3HOXexs)
   Iron (Fe3+) + Fe(III)hydoxamate, unloaded -> Fe(III)hydroxamate  (extracellular space)

49. Fe(III)hydroxamate reductase (FE3HOXR2)
   2 Fe(III)hydroxamate + Reduced FMN -> 2 Fe2+ + 2 Fe(III)hydoxamate, unloaded + FMN C17H19N4O9P + 2 H+  (cytosol)

50. Fe(III)hydroxamate reductase (FE3HOXR3)
   2 Fe(III)hydroxamate + Reduced riboflavin -> 2 Fe2+ + 2 Fe(III)hydoxamate, unloaded + 2 H+ + Riboflavin  (cytosol)

51. Fe-enterobactin transport via ABC system (periplasm) (FEENTERabcpp), EC 3.6.3.34
   ATP [cytosol] + Fe-enterobactin [periplasm] + H2O [cytosol] -> ADP [cytosol] + Fe-enterobactin [cytosol] + H+ [cytosol] + Phosphate [cytosol]

52. Enterochelin Esterase (Fe containing) (ENTERES2)
   Fe-enterobactin + 3 H2O -> 3 2,3-dihydroxybenzoylserine + Iron (Fe3+) + 2 H+  (cytosol)

53. Enterochelin Esterase (Fe containing) (FEENTERES)
   Fe-enterobactin + H2O + H+ -> 2-3-dihydroxybenzoylserine trimer-Fe-III  (cytosol)

54. Fe-enterobactin reduction (Fe(III)-unloading) (FEENTERR1)
   FADH2 + 2 Fe-enterobactin -> 2 Enterochelin + FAD + 2 Fe2+ + 2 H+  (cytosol)

55. Enterochelin Esterase (ENTERES), EC 3.1.1
   Enterochelin + 3 H2O -> 3 2,3-dihydroxybenzoylserine + 2 H+  (cytosol)

56. Glycosyl transferase (ENTERGLCT1)
   Enterochelin + UDPglucose -> Enterobactin monoglycosylated + H+ + UDP  (cytosol)

57. Glycosyl transferase (ENTERGLCT2)
   Enterobactin monoglycosylated + UDPglucose -> H+ + Salmochelin-S4 + UDP  (cytosol)

58. Enterobactin hydrolase (ENTERH)
   Enterochelin + H2O -> 2-3-dihydroxybenzoylserine trimer  (cytosol)

59. Fe-enterobactin reduction (Fe(III)-unloading) (FEENTERR2)
   2 Fe-enterobactin + Reduced FMN -> 2 Enterochelin + 2 Fe2+ + FMN C17H19N4O9P + 2 H+  (cytosol)

60. Fe-enterobactin reduction (Fe(III)-unloading) (FEENTERR3)
   2 Fe-enterobactin + Reduced riboflavin -> 2 Enterochelin + 2 Fe2+ + 2 H+ + Riboflavin  (cytosol)

61. Fe-enterobactin reduction via nadph (FEENTERR4)
   2 Fe-enterobactin + NADPH -> 2 Enterochelin + 2 Fe2+ + H+ + NADP+  (cytosol)

62. Enterochelin transport (secretion periplasm) (FEENTERtex)
   Enterochelin [periplasm] + H+ [periplasm] -> Enterochelin [extracellular space] + H+ [cytosol]

63. Enterobactin Fe(III) binding (spontaneous) (FEENTERexs)
   Enterochelin + Iron (Fe3+) -> Fe-enterobactin  (extracellular space)

64. Ferroxamine transport via ABC system (periplasm) (FEOXAMabcpp)
   ATP [cytosol] + Generic ferrioxamine-Fe-III [periplasm] + H2O [cytosol] -> ADP [cytosol] + Generic ferrioxamine-Fe-III [cytosol] + H+ [cytosol] + Phosphate [cytosol]

65. Ferroxamine reductase (FEOXAMR1)
   FADH2 + 2 Generic ferrioxamine-Fe-III -> FAD + 2 Fe2+ + 2 Ferroxamine minus Fe(3) + 2 H+  (cytosol)

66. Ferroxamine (minus Fe3) secretion (to periplasm) (FEOXAMUtpp)
   Ferroxamine minus Fe(3) [cytosol] + H+ [periplasm] -> Ferroxamine minus Fe(3) [periplasm] + H+ [cytosol]

67. Ferroxamine (minus Fe3) secretion (to extracellular) (FEOXAMUtex)
   Ferroxamine minus Fe(3) [periplasm] + H+ [periplasm] -> Ferroxamine minus Fe(3) [extracellular space] + H+ [cytosol]

68. Ferroxamine Fe3-loading reaction (spontaneous) (FEOXAMexs)
   Iron (Fe3+) + Ferroxamine minus Fe(3) -> Generic ferrioxamine-Fe-III  (extracellular space)

69. Ferroxamine reductase (FEOXAMR2)
   2 Generic ferrioxamine-Fe-III + Reduced FMN -> 2 Fe2+ + 2 Ferroxamine minus Fe(3) + FMN C17H19N4O9P + 2 H+  (cytosol)

70. Ferroxamine reductase (FEOXAMR3)
   2 Generic ferrioxamine-Fe-III + Reduced riboflavin -> 2 Fe2+ + 2 Ferroxamine minus Fe(3) + 2 H+ + Riboflavin  (cytosol)

71. Hydrogen sulfide oxidation (H2SO)
   Hydrogen sulfide + 2 O2 -> 2 H+ + Sulfate  (cytosol)

72. Mercury (Hg+2) ABC transporter (periplasm) (HG2abcpp)
   ATP [cytosol] + H2O [cytosol] + Mercury charged 2 [cytosol] -> ADP [cytosol] + H+ [cytosol] + Mercury charged 2 [periplasm] + Phosphate [cytosol]

73. Mercury (Hg+2) transport out via proton antiport (periplasm) (HG2t3pp)
   H+ [periplasm] + Mercury charged 2 [cytosol] -> H+ [cytosol] + Mercury charged 2 [periplasm]

74. Molybdate transport via ABC system (periplasm) (MOBDabcpp), EC 3.6.3.29
   ATP [cytosol] + H2O [cytosol] + Molybdate [periplasm] -> ADP [cytosol] + H+ [cytosol] + Molybdate [cytosol] + Phosphate [cytosol]

75. Nitrious oxide transport (diffusion) (N2Otpp)
   Nitrous oxide [periplasm] <-> Nitrous oxide [cytosol]

76. Sodium proton antiporter (H:NA is 1.5) (periplasm) (NAt3_1p5pp)
   3 H+ [periplasm] + 2 Sodium [cytosol] -> 3 H+ [cytosol] + 2 Sodium [periplasm]

77. Sodium proton antiporter (H:NA is 2) (periplasm) (NAt3_2pp)
   2 H+ [periplasm] + Sodium [cytosol] -> 2 H+ [cytosol] + Sodium [periplasm]

78. Sodium transport out via proton antiport (cytoplasm to periplasm) (NAt3pp)
   H+ [periplasm] + Sodium [cytosol] -> H+ [cytosol] + Sodium [periplasm]

79. Ammonia reversible transport (periplasm) (NH4tpp)
   Ammonium [periplasm] <-> Ammonium [cytosol]

80. Nitric Oxide Synthase (intermediate forming) (NOS1_1)
   L-Arginine + NADPH + O2 -> H2O + NADP+ + N-(omega)-Hydroxyarginine  (cytosol)

81. N-omega-Hydroxyarginine NADPH oxygen oxidoreductase (NOS3)
   NADPH + 2 N-(omega)-Hydroxyarginine + O2 <-> 2 L-Citrulline + 3 H+ + NADP+ + 2 Nitric oxide  (cytosol)

82. NO transport (diffusion) (NOtpp)
   Nitric oxide [periplasm] <-> Nitric oxide [cytosol]

83. O2 transport via diffusion (periplasm) (O2tpp)
   O2 [periplasm] <-> O2 [cytosol]

84. Phosphate reversible transport via symport (periplasm) (PIt2rpp)
   H+ [periplasm] + Phosphate [periplasm] -> H+ [cytosol] + Phosphate [cytosol]

85. Phosphate export via facillated diffusion (periplasm) (PItpp)
   Phosphate [cytosol] -> Phosphate [periplasm]

86. Phosphate transport via ABC system (uptake, periplasm) (PIuabcpp), EC 3.6.3.27
   ATP [cytosol] + H2O [cytosol] + Phosphate [periplasm] -> ADP [cytosol] + H+ [cytosol] + 2 Phosphate [cytosol]

87. Salmochelin s4 fe3 hydrolase (SALCHS4FEHpp)
   H2O + Salmochelin-S4-Fe-III -> Salmochelin-S2-Fe-III  (periplasm)

88. Salmochelin s2 Fe III transport via ABC system periplasm (SALCHS2FEabcpp)
   ATP [cytosol] + H2O [cytosol] + Salmochelin-S2-Fe-III [periplasm] -> ADP [cytosol] + H+ [cytosol] + Phosphate [cytosol] + Salmochelin-S2-Fe-III [cytosol]

89. Salmochelin s2 Fe III reduction and offloading (SALCHS2FER1)
   FADH2 + 2 Salmochelin-S2-Fe-III -> FAD + 2 Fe2+ + 4 H+ + 2 Salmochelin-S2  (cytosol)

90. Salmochelin s2 hydrolase (SALCHS2H)
   H2O + Salmochelin-S2 -> Salmochelin-S1 + Salmochelin-SX  (cytosol)

91. Salmochelin s1 hydrolase (SALCHS1H)
   H2O + Salmochelin-S1 -> 2,3-dihydroxybenzoylserine + Salmochelin-SX + H+  (cytosol)

92. Salmochelin s2 Fe III reduction and offloading (SALCHS2FER2)
   Reduced FMN + 2 Salmochelin-S2-Fe-III -> 2 Fe2+ + FMN C17H19N4O9P + 4 H+ + 2 Salmochelin-S2  (cytosol)

93. Salmochelin s2 Fe III reduction and offloading (SALCHS2FER3)
   Reduced riboflavin + 2 Salmochelin-S2-Fe-III -> 2 Fe2+ + 4 H+ + Riboflavin + 2 Salmochelin-S2  (cytosol)

94. Salmochelin S4 Fe III transport via ABC system periplasm (SALCHS4FEabcpp)
   ATP [cytosol] + H2O [cytosol] + Salmochelin-S4-Fe-III [periplasm] -> ADP [cytosol] + H+ [cytosol] + Phosphate [cytosol] + Salmochelin-S4-Fe-III [cytosol]

95. Salmochelin S4 Fe III reduction Fe III unloading (SALCHS4FER1)
   FADH2 + 2 Salmochelin-S4-Fe-III -> FAD + 2 Fe2+ + 4 H+ + 2 Salmochelin-S4  (cytosol)

96. Salmochelin S4 Fe III reduction Fe III unloading (SALCHS4FER2)
   Reduced FMN + 2 Salmochelin-S4-Fe-III -> 2 Fe2+ + FMN C17H19N4O9P + 4 H+ + 2 Salmochelin-S4  (cytosol)

97. Salmochelin S4 Fe III reduction Fe III unloading (SALCHS4FER3)
   Reduced riboflavin + 2 Salmochelin-S4-Fe-III -> 2 Fe2+ + 4 H+ + Riboflavin + 2 Salmochelin-S4  (cytosol)

98. Salmochelin s4 hydrolase (SALCHS4Hpp)
   H2O + Salmochelin-S4 -> Salmochelin-S2  (periplasm)

99. Salmochelin s2 secretion (SALCHS2tex)
   Salmochelin-S2 [periplasm] -> Salmochelin-S2 [extracellular space]

100. Salmochelin s2 Fe III sequestration (SALCHS2FEexs)
   Iron (Fe3+) + Salmochelin-S2 -> Salmochelin-S2-Fe-III  (extracellular space)

101. Salmochelin s2 Fe III import (SALCHS2FEtonex)
   H+ [periplasm] + Salmochelin-S2-Fe-III [extracellular space] -> H+ [cytosol] + Salmochelin-S2-Fe-III [periplasm]

102. Salmochelin S4 transport secretion periplasm (SALCHS4tex)
   H+ [periplasm] + Salmochelin-S4 [periplasm] -> H+ [cytosol] + Salmochelin-S4 [extracellular space]

103. Salmochelin S4 Fe III binding spontaneous (SALCHS4FEexs)
   Iron (Fe3+) + Salmochelin-S4 -> Salmochelin-S4-Fe-III  (extracellular space)

104. Selenite transport via diffusion, cytosol (SELTt)
   Selenite [extracellular space] <-> Selenite [cytosol]

105. Selenatenate transport via ABC system (periplasm) (SELabcpp)
   ATP [cytosol] + H2O [cytosol] + Selenate [periplasm] -> ADP [cytosol] + H+ [cytosol] + Phosphate [cytosol] + Selenate [cytosol]

106. Selenate reductase (SELR)
   Menaquinol 8 + Selenate -> H2O + Menaquinone 8 + Selenite  (cytosol)

107. SELt
   Selenate [extracellular space] <-> Selenate [cytosol]

108. Selenate transport via proton symport (periplasm) (SELtpp)
   2 H+ [periplasm] + Selenate [periplasm] -> 2 H+ [cytosol] + Selenate [cytosol]

109. Selenite ABC transporter (periplasm) (SLNTabcpp)
   ATP [cytosol] + H2O [cytosol] + Selenite [periplasm] -> ADP [cytosol] + H+ [cytosol] + Phosphate [cytosol] + Selenite [cytosol]

110. Selenite transport via proton symport (periplasm) (SLNTtpp)
   H+ [periplasm] + Selenite [periplasm] -> H+ [cytosol] + Selenite [cytosol]

111. Sulfate transport in via proton symport (periplasm to cytoplasm) (SO4t2pp)
   H+ [periplasm] + Sulfate [periplasm] -> H+ [cytosol] + Sulfate [cytosol]

112. Sulfate transport via ABC system (periplasm) (SULabcpp), EC 3.6.3.25
   ATP [cytosol] + H2O [cytosol] + Sulfate [periplasm] -> ADP [cytosol] + H+ [cytosol] + Phosphate [cytosol] + Sulfate [cytosol]

113. Thiosulfate transport via ABC system (periplasm) (TSULabcpp), EC 3.6.3.25
   ATP [cytosol] + H2O [cytosol] + Thiosulfate [periplasm] -> ADP [cytosol] + H+ [cytosol] + Phosphate [cytosol] + Thiosulfate [cytosol]

114. Cadmium (Cd+2) ABC transporter (periplasm) (CD2abcpp), EC 3.6.3.3, 3.6.3.46
   ATP [cytosol] + Cadmium [cytosol] + H2O [cytosol] -> ADP [cytosol] + Cadmium [periplasm] + H+ [cytosol] + Phosphate [cytosol]

115. Cadmium (+2) transport in via permease (no H+) (CD2tpp)
   Cadmium [periplasm] -> Cadmium [cytosol]

116. Cadmium (Cd+2) transport out via proton antiport (periplasm) (CD2t3pp)
   Cadmium [cytosol] + H+ [periplasm] -> Cadmium [periplasm] + H+ [cytosol]

117. Chloride transport out via proton antiport (2:1) (periplasm) (CLt3_2pp)
   2 Chloride [cytosol] + H+ [periplasm] -> 2 Chloride [periplasm] + H+ [cytosol]

118. Chloride ion transport in via diffusion (periplasm) (CLtipp)
   Chloride [periplasm] -> Chloride [cytosol]

119. Cobalt (Co+2) ABC transporter (periplasm) (COBALT2abcpp)
   ATP [cytosol] + Co2+ [cytosol] + H2O [cytosol] -> ADP [cytosol] + Co2+ [periplasm] + H+ [cytosol] + Phosphate [cytosol]

120. Cobalt transport in via permease (no H+) (COBALT2tpp)
   Co2+ [periplasm] -> Co2+ [cytosol]

121. Cobalt (Co+2) transport out via proton antiport (periplasm) (COBALT2t3pp)
   Co2+ [cytosol] + H+ [periplasm] -> Co2+ [periplasm] + H+ [cytosol]

122. Cobalt II transport via ABC system periplasm I (Cobalt2abcppI)
   ATP [cytosol] + Co2+ [periplasm] + H2O [cytosol] -> ADP [cytosol] + Co2+ [cytosol] + H+ [cytosol] + Phosphate [cytosol]

123. Potassium ABC transporter (periplasm) (Kabcpp), EC 3.6.3.10, 3.6.3.12
   ATP [cytosol] + H2O [cytosol] + Potassium [periplasm] -> ADP [cytosol] + H+ [cytosol] + Potassium [cytosol] + Phosphate [cytosol]

124. Potassium transport out via proton antiport (periplasm) (Kt3pp)
   H+ [periplasm] + Potassium [cytosol] -> H+ [cytosol] + Potassium [periplasm]

125. Potassium transport in via proton symport (periplasm) (Kt2pp)
   H+ [periplasm] + Potassium [periplasm] -> H+ [cytosol] + Potassium [cytosol]

126. Magnesium (Mg+2) transport in/out via proton antiport (periplasm) (MG2t3_2pp)
   2 H+ [periplasm] + Magnesium [cytosol] -> 2 H+ [cytosol] + Magnesium [periplasm]

127. Magnesium (+2) transport in via diffusion (MG2tpp)
   Magnesium [periplasm] -> Magnesium [cytosol]

128. Magnesium (Mg+2) ABC transporter (ubtake, periplasm) (MG2uabcpp), EC 3.6.3.2
   ATP [cytosol] + H2O [cytosol] + Magnesium [periplasm] -> ADP [cytosol] + H+ [cytosol] + Magnesium [cytosol] + Phosphate [cytosol]

129. Manganese (Mn+2) transport out via proton antiport (periplasm) (MN2t3pp)
   H+ [periplasm] + Manganese [cytosol] -> H+ [cytosol] + Manganese [periplasm]

130. Manganese transport in via permease (no H+) (MN2tpp)
   Manganese [periplasm] -> Manganese [cytosol]

131. Manganese Mn2 transport via ABC system periplasm (MNabc_1), EC 3.6.3.35
   ATP [cytosol] + H2O [cytosol] + Manganese [periplasm] -> ADP [cytosol] + H+ [cytosol] + Manganese [cytosol] + Phosphate [cytosol]

132. Nickle (Ni+2) ABC transporter (periplasm) (NI2abcpp), EC 3.6.3.24
   ATP [cytosol] + H2O [cytosol] + Nickel [cytosol] -> ADP [cytosol] + H+ [cytosol] + Nickel [periplasm] + Phosphate [cytosol]

133. Nickel (+2) transport in via permease (no H+) (NI2tpp)
   Nickel [periplasm] -> Nickel [cytosol]

134. Nickle (Ni+2) transport out via proton antiport (periplasm) (NI2t3pp)
   H+ [periplasm] + Nickel [cytosol] -> H+ [cytosol] + Nickel [periplasm]

135. Nickel transport via ABC system (uptake, periplasm) (NI2uabcpp), EC 3.6.3.24
   ATP [cytosol] + H2O [cytosol] + Nickel [periplasm] -> ADP [cytosol] + H+ [cytosol] + Nickel [cytosol] + Phosphate [cytosol]

136. Nitrite transport in via proton symport, reversible (periplasm) (NO2t2rpp)
   H+ [periplasm] + Nitrite [periplasm] -> H+ [cytosol] + Nitrite [cytosol]

137. Nitrate transport in via nitrite antiport (periplasm) (NO3t7pp)
   Nitrite [cytosol] + Nitrate [periplasm] -> Nitrite [periplasm] + Nitrate [cytosol]

138. Zinc (Zn+2) ABC transporter, efflux (periplasm) (ZN2abcpp), EC 3.6.3.5
   ATP [cytosol] + H2O [cytosol] + Zinc [cytosol] -> ADP [cytosol] + H+ [cytosol] + Phosphate [cytosol] + Zinc [periplasm]

139. Zinc transport in via permease (no H+) (ZN2tpp)
   Zinc [periplasm] -> Zinc [cytosol]

140. Zinc (Zn+2) transport out via proton antiport (periplasm) (ZN2t3pp)
   H+ [periplasm] + Zinc [cytosol] -> H+ [cytosol] + Zinc [periplasm]

141. Zinc (Zn+2) transport via ABC system (periplasm) (ZNabcpp), EC 3.6.3.5
   ATP [cytosol] + H2O [cytosol] + Zinc [periplasm] -> ADP [cytosol] + H+ [cytosol] + Phosphate [cytosol] + Zinc [cytosol]